Triacylglycerol Degradation TG(22:0/18:3(9Z,12Z,15Z)/20:1(11Z)) (SMP0013987, PW014851)

Organism: Arabidopsis thaliana
Category: Metabolite Pathway / Metabolic

Summary:
In higher plants, the primary seed storage reserve is triacylglycerol rather than carbohydrates. Thus, triacylglycerol degradation is an important pathway from which plants obtain energy for growth. First, triacylglycerol lipase, an enzyme localized to the oil body (storage vacuole) membrane, catalyzes the conversion of a triglyceride into a 1,2-diglyceride. Second, the predicted enzyme diglyceride lipase (coloured orange in the image) is theorized to catalyze the conversion of a 1,2-diglyceride iinto a 2-acylglycerol. Third, a 2-acylglycerol is spontaneously converted into a 1-monoglyceride. Fourth, acylhydrolase catalyzes the conversion of a 1-monoglyceride into glycerol. Fifth, glycerol kinase catalyzes the conversion of glycerol into glycerol 3-phosphate. Sixth, glycerol-3-phosphate dehydrogenase (coloured dark green in the image), localized to the mitochondrial inner membrane, catalyzes the conversion of glycerol 3-phosphate into glycerone phosphate.

Steps:
1. Water + TG(22:0/18:3(9Z,12Z,15Z)/20:1(11Z)) => Hydrogen Ion + DG(22:0/18:3(9Z,12Z,15Z)/0:0) + 11Z-Eicosenoic acid; enzyme: triacylglycerol lipase (SDP1); EC 3.1.1.3
2. Water + DG(22:0/18:3(9Z,12Z,15Z)/0:0) => MG(0:0/18:3(9Z,12Z,15Z)/0:0) + Hydrogen Ion + Behenic acid; enzyme: diglyceride lipase (?); EC 3.1.1.34/3.1.1.79
3. MG(0:0/18:3(9Z,12Z,15Z)/0:0) => MG(18:3(9Z,12Z,15Z)/0:0/0:0); spontaneous
4. Water + MG(18:3(9Z,12Z,15Z)/0:0/0:0) => Glycerol + Alpha-Linolenic acid + Hydrogen Ion; enzyme: acylhydrolase (DSEL); EC 3.1.1.23
5. Glycerol + Adenosine triphosphate <=> Adenosine diphosphate + Hydrogen Ion + Glycerol 3-phosphate; enzyme: glycerol kinase (NHO1); EC 2.7.1.30
6. Transport: Glycerol 3-phosphate [Cytosol] => Glycerol 3-phosphate [Mitochondrial Inner Membrane]; transporter: glycerol 3-phosphate transporter (?)
7. Glycerol 3-phosphate + an electron-transfer quinone => Glycerone phosphate + electron-transfer quinol; enzyme: glycerol-3-phosphate dehydrogenase (SDP6); EC 1.1.5.3

Linked pathways:
diacylglycerol and triacylglycerol biosynthesis via TG(22:0/18:3(9Z,12Z,15Z)/20:1(11Z))

Proteins:
glycerol kinase (NHO1, Q9M8L4); acylhydrolase (DSEL, O49523); glycerol 3-phosphate transporter (?, Z0Z000); glycerol-3-phosphate dehydrogenase (SDP6, Q9SS48); diglyceride lipase (?, Z0Z000); triacylglycerol lipase (SDP1, Q9LZA6)

Metabolites:
11Z-Eicosenoic acid; Adenosine diphosphate; Adenosine triphosphate; Alpha-Linolenic acid; Behenic acid; DG(22:0/18:3(9Z,12Z,15Z)/0:0); Glycerol; Glycerol 3-phosphate; Glycerone phosphate; Hydrogen Ion; MG(0:0/18:3(9Z,12Z,15Z)/0:0); MG(18:3(9Z,12Z,15Z)/0:0/0:0); TG(22:0/18:3(9Z,12Z,15Z)/20:1(11Z)); Water; an electron-transfer quinone; electron-transfer quinol

References:
PMID 22303259, PMID 21477884, PMID 14756771, PMID 12586344, PMID 11130712, PMID 27862469, PMID 11130713